# 2-Oxocarboxylic acid metabolism - Polynucleobacter sp. SHI2
KEGG pathway poly01210
Organism: Polynucleobacter sp. SHI2 (Prokaryotes > Bacteria > Betaproteobacteria > Polynucleobacter)
Derived from the reference map by orthology, which does not show that the pathway is active here.
Class: Pathway map

Valine/isoleucine biosynthesis, pyruvate => valine / 2-oxobutanoate => isoleucine (module M00019, complete in this genome)
1) Pyruvate => (S)-2-Acetolactate. (S)-2-Acetolactate + CO2 <=> 2 Pyruvate (R00226, EC 2.2.1.6). Catalysed by acetolactate synthase I/II/III large subunit: PSHI2_04060, ilvB (PSHI2_06350), PSHI2_11040; acetolactate synthase I/III small subunit: ilvH (PSHI2_06360).
2) (S)-2-Acetolactate <=> 3-Hydroxy-3-methyl-2-oxobutanoic acid (R05071, EC 1.1.1.86). Catalysed by ketol-acid reductoisomerase: ilvC (PSHI2_06370).
3) 3-Hydroxy-3-methyl-2-oxobutanoic acid => (R)-2,3-Dihydroxy-3-methylbutanoate. (R)-2,3-Dihydroxy-3-methylbutanoate + NADP+ <=> 3-Hydroxy-3-methyl-2-oxobutanoic acid + NADPH + H+ (R04440, EC 1.1.1.86). Catalysed by ketol-acid reductoisomerase: ilvC.
* Alternative to steps 2-3: (S)-2-Acetolactate => (R)-2,3-Dihydroxy-3-methylbutanoate. (R)-2,3-Dihydroxy-3-methylbutanoate + NADP+ <=> (S)-2-Acetolactate + NADPH + H+ (R04439, EC 1.1.1.86). Catalysed by ketol-acid reductoisomerase: ilvC.
4) (R)-2,3-Dihydroxy-3-methylbutanoate => 3-Methyl-2-oxobutanoic acid. (R)-2,3-Dihydroxy-3-methylbutanoate <=> 3-Methyl-2-oxobutanoic acid + H2O (R04441, EC 4.2.1.9). Catalysed by dihydroxy-acid dehydratase: ilvD (PSHI2_06200).
5) 3-Methyl-2-oxobutanoic acid <=> L-Valine. L-Valine + 2-Oxoglutarate <=> 3-Methyl-2-oxobutanoic acid + L-Glutamate (R01214, EC 2.6.1.42). Catalysed by branched-chain amino acid aminotransferase: ilvE (PSHI2_20920).
6) New starting compound: 2-Oxobutanoate => (S)-2-Aceto-2-hydroxybutanoate. Pyruvate + 2-Oxobutanoate <=> (S)-2-Aceto-2-hydroxybutanoate + CO2 (R08648, EC 2.2.1.6). Catalysed by acetolactate synthase I/II/III large subunit: PSHI2_04060, ilvB, PSHI2_11040; acetolactate synthase I/III small subunit: ilvH.
7) (S)-2-Aceto-2-hydroxybutanoate <=> (R)-3-Hydroxy-3-methyl-2-oxopentanoate (R05069, EC 1.1.1.86). Catalysed by ketol-acid reductoisomerase: ilvC.
8) (R)-3-Hydroxy-3-methyl-2-oxopentanoate => (R)-2,3-Dihydroxy-3-methylpentanoate. (R)-2,3-Dihydroxy-3-methylpentanoate + NADP+ <=> (R)-3-Hydroxy-3-methyl-2-oxopentanoate + NADPH + H+ (R05068, EC 1.1.1.86). Catalysed by ketol-acid reductoisomerase: ilvC.
9) (R)-2,3-Dihydroxy-3-methylpentanoate => (S)-3-Methyl-2-oxopentanoic acid. (R)-2,3-Dihydroxy-3-methylpentanoate <=> (S)-3-Methyl-2-oxopentanoic acid + H2O (R05070, EC 4.2.1.9). Catalysed by dihydroxy-acid dehydratase: ilvD.
10) (S)-3-Methyl-2-oxopentanoic acid <=> L-Isoleucine. L-Isoleucine + 2-Oxoglutarate <=> (S)-3-Methyl-2-oxopentanoic acid + L-Glutamate (R02199, EC 2.6.1.42). Catalysed by branched-chain amino acid aminotransferase: ilvE.

Citrate cycle, first carbon oxidation, oxaloacetate => 2-oxoglutarate (module M00010, complete in this genome)
1) Oxaloacetate + Acetyl-CoA => Citrate. Citrate + CoA <=> Acetyl-CoA + H2O + Oxaloacetate (R00351, EC 2.3.3.1). Catalysed by citrate synthase: gltA (PSHI2_12840).
2) Citrate => Isocitrate. Citrate <=> cis-Aconitate + H2O (R01325, EC 4.2.1.3). Catalysed by aconitate hydratase 2 / 2-methylisocitrate dehydratase: acnB (PSHI2_10410). Then: Isocitrate <=> cis-Aconitate + H2O (R01900, EC 4.2.1.3). Catalysed by aconitate hydratase 2 / 2-methylisocitrate dehydratase: acnB. Alternatively: Citrate <=> Isocitrate (R01324, EC 4.2.1.3). Catalysed by aconitate hydratase 2 / 2-methylisocitrate dehydratase: acnB.
3) Isocitrate => 2-Oxoglutarate. Isocitrate + NADP+ <=> Oxalosuccinate + NADPH + H+ (R01899, EC 1.1.1.42). Catalysed by isocitrate dehydrogenase: icd (PSHI2_20150). Then: Oxalosuccinate <=> 2-Oxoglutarate + CO2 (R00268, EC 1.1.1.42). Catalysed by isocitrate dehydrogenase: icd. Alternatively: Isocitrate + NADP+ <=> 2-Oxoglutarate + CO2 + NADPH + H+ (R00267, EC 1.1.1.42). Catalysed by isocitrate dehydrogenase: icd.

Ornithine biosynthesis, glutamate => ornithine (module M00028, complete in this genome)
1) L-Glutamate => N-Acetyl-L-glutamate. Acetyl-CoA + L-Glutamate <=> CoA + N-Acetyl-L-glutamate (R00259, EC 2.3.1.1). Catalysed by glutamate N-acetyltransferase / amino-acid N-acetyltransferase: argJ (PSHI2_01910); amino-acid N-acetyltransferase: argA (PSHI2_10070).
2) N-Acetyl-L-glutamate => N-Acetyl-L-glutamate 5-phosphate. ATP + N-Acetyl-L-glutamate <=> ADP + N-Acetyl-L-glutamate 5-phosphate (R02649, EC 2.7.2.8). Catalysed by acetylglutamate kinase: argB (PSHI2_23080).
3) N-Acetyl-L-glutamate 5-phosphate => N-Acetyl-L-glutamate 5-semialdehyde. N-Acetyl-L-glutamate 5-semialdehyde + Orthophosphate + NADP+ <=> N-Acetyl-L-glutamate 5-phosphate + NADPH + H+ (R03443, EC 1.2.1.38). Catalysed by N-acetyl-gamma-glutamyl-phosphate reductase: argC (PSHI2_21760).
4) N-Acetyl-L-glutamate 5-semialdehyde => N-Acetylornithine. N-Acetylornithine + 2-Oxoglutarate <=> N-Acetyl-L-glutamate 5-semialdehyde + L-Glutamate (R02283, EC 2.6.1.11). Catalysed by acetylornithine/N-succinyldiaminopimelate aminotransferase: argD (PSHI2_19920).
5) N-Acetylornithine => L-Ornithine. N-Acetylornithine + L-Glutamate <=> L-Ornithine + N-Acetyl-L-glutamate (R02282, EC 2.3.1.35). Catalysed by glutamate N-acetyltransferase / amino-acid N-acetyltransferase: argJ.

Leucine biosynthesis, 2-oxoisovalerate => 2-oxoisocaproate (module M00432, complete in this genome)
1) 3-Methyl-2-oxobutanoic acid + Acetyl-CoA => alpha-Isopropylmalate. alpha-Isopropylmalate + CoA <=> Acetyl-CoA + 3-Methyl-2-oxobutanoic acid + H2O (R01213, EC 2.3.3.13). Catalysed by 2-isopropylmalate synthase: leuA (PSHI2_06400).
2) alpha-Isopropylmalate => (2R,3S)-3-Isopropylmalate. alpha-Isopropylmalate <=> 2-Isopropylmaleate + H2O (R03968, EC 4.2.1.33). Catalysed by 3-isopropylmalate/(R)-2-methylmalate dehydratase large subunit: leuC_1 (PSHI2_12830), leuC_2 (PSHI2_17930); 3-isopropylmalate/(R)-2-methylmalate dehydratase small subunit: leuD_1 (PSHI2_12810), leuD_2 (PSHI2_17940). Then: (2R,3S)-3-Isopropylmalate <=> 2-Isopropylmaleate + H2O (R04001, EC 4.2.1.33). Catalysed by 3-isopropylmalate/(R)-2-methylmalate dehydratase large subunit: leuC_1, leuC_2; 3-isopropylmalate/(R)-2-methylmalate dehydratase small subunit: leuD_1, leuD_2.
3) (2R,3S)-3-Isopropylmalate => 4-Methyl-2-oxopentanoate. (2R,3S)-3-Isopropylmalate + NAD+ <=> (2S)-2-Isopropyl-3-oxosuccinate + NADH + H+ (R04426, EC 1.1.1.85). Catalysed by 3-isopropylmalate dehydrogenase: PSHI2_07710, leuB (PSHI2_12800). Then: 4-Methyl-2-oxopentanoate + CO2 <=> (2S)-2-Isopropyl-3-oxosuccinate (R01652). Non-enzymatic.

Isoleucine biosynthesis, pyruvate => 2-oxobutanoate (module M00535, partly present)
1) Pyruvate => (R)-2-Methylmalate. Reaction R07399. No gene is listed for this step.
2) (R)-2-Methylmalate => 2-Methylmaleate. (R)-2-Methylmalate <=> 2-Methylmaleate + H2O (R03896, EC 4.2.1.35). Catalysed by 3-isopropylmalate/(R)-2-methylmalate dehydratase large subunit: leuC_1, leuC_2; 3-isopropylmalate/(R)-2-methylmalate dehydratase small subunit: leuD_1, leuD_2.
3) 2-Methylmaleate => D-erythro-3-Methylmalate. 2-Methylmaleate + H2O <=> D-erythro-3-Methylmalate (R03898, EC 4.2.1.35). Catalysed by 3-isopropylmalate/(R)-2-methylmalate dehydratase large subunit: leuC_1, leuC_2; 3-isopropylmalate/(R)-2-methylmalate dehydratase small subunit: leuD_1, leuD_2.
4) D-erythro-3-Methylmalate => 2-Oxobutanoate. 2-Oxobutanoate + CO2 + NADH + H+ <=> D-erythro-3-Methylmalate + NAD+ (R00994, EC 1.1.1.85). Catalysed by 3-isopropylmalate dehydrogenase: PSHI2_07710, leuB.

Further reactions
* L-Aspartate => 4-Phospho-L-aspartate. ATP + L-Aspartate <=> ADP + 4-Phospho-L-aspartate (R00480, EC 2.7.2.4). Catalysed by aspartate kinase: PSHI2_16030.
* 4-Phospho-L-aspartate => L-Aspartate 4-semialdehyde. L-Aspartate 4-semialdehyde + Orthophosphate + NADP+ <=> 4-Phospho-L-aspartate + NADPH + H+ (R02291, EC 1.2.1.11). Catalysed by aspartate-semialdehyde dehydrogenase: asd (PSHI2_12790).
* 2-Oxoglutarate <=> L-Glutamate. L-Alanine + 2-Oxoglutarate <=> Pyruvate + L-Glutamate (R00258, EC 2.6.1.2). Catalysed by alanine-synthesizing transaminase: PSHI2_08520.
* 2-Oxoglutarate => Succinyl-CoA. 2-Oxoglutarate + CoA + NAD+ <=> Succinyl-CoA + CO2 + NADH + H+ (R08549, EC 1.2.1.105). Catalysed by 2-oxoglutarate dehydrogenase E1 component: sucA (PSHI2_16310); dihydrolipoyl dehydrogenase: PSHI2_10240, odhL (PSHI2_16290); 2-oxoglutarate dehydrogenase E2 component (dihydrolipoamide succinyltransferase): sucB (PSHI2_16300).
* 2-Oxoadipate => Glutaryl-CoA. 2-Oxoadipate + CoA + NAD+ <=> Glutaryl-CoA + CO2 + NADH + H+ (R01933, EC 1.2.1.-). Catalysed by dihydrolipoyl dehydrogenase: PSHI2_10240, odhL; 2-oxoglutarate dehydrogenase E2 component (dihydrolipoamide succinyltransferase): sucB.
* Pyruvate => Acetyl-CoA. Pyruvate + CoA + NAD+ <=> Acetyl-CoA + CO2 + NADH + H+ (R00209, EC 1.2.1.104). Catalysed by pyruvate dehydrogenase E1 component: aceE (PSHI2_10220); dihydrolipoyl dehydrogenase: PSHI2_10240, odhL; pyruvate dehydrogenase E2 component (dihydrolipoyllysine-residue acetyltransferase): pdhB (PSHI2_10230).
* 3-Methyl-2-oxobutanoic acid => 2-Methylpropanoyl-CoA. 3-Methyl-2-oxobutanoic acid + CoA + NAD+ <=> 2-Methylpropanoyl-CoA + CO2 + NADH + H+ (R01210, EC 1.2.1.25). Catalysed by dihydrolipoyl dehydrogenase: PSHI2_10240, odhL.
* 2-Oxobutanoate <=> (S)-2-Aminobutanoate. (S)-2-Aminobutanoate + 2-Oxoglutarate <=> 2-Oxobutanoate + L-Glutamate (R10991, EC 2.6.1.42). Catalysed by branched-chain amino acid aminotransferase: ilvE.
* (S)-3-Methyl-2-oxopentanoic acid => (S)-2-Methylbutanoyl-CoA. (S)-3-Methyl-2-oxopentanoic acid + CoA + NAD+ <=> (S)-2-Methylbutanoyl-CoA + CO2 + NADH + H+ (R03171, EC 1.2.1.25). Catalysed by dihydrolipoyl dehydrogenase: PSHI2_10240, odhL.
* alpha-Isopropylmalate => (2R,3S)-3-Isopropylmalate. (2R,3S)-3-Isopropylmalate <=> alpha-Isopropylmalate (R10170, EC 4.2.1.33). Catalysed by 3-isopropylmalate/(R)-2-methylmalate dehydratase large subunit: leuC_1, leuC_2; 3-isopropylmalate/(R)-2-methylmalate dehydratase small subunit: leuD_1, leuD_2.
* (2R,3S)-3-Isopropylmalate => 4-Methyl-2-oxopentanoate. (2R,3S)-3-Isopropylmalate + NAD+ <=> 4-Methyl-2-oxopentanoate + CO2 + NADH + H+ (R10052, EC 1.1.1.85). Catalysed by 3-isopropylmalate dehydrogenase: PSHI2_07710, leuB.
* 4-Methyl-2-oxopentanoate <=> L-Leucine. L-Leucine + 2-Oxoglutarate <=> 4-Methyl-2-oxopentanoate + L-Glutamate (R01090, EC 2.6.1.42). Catalysed by branched-chain amino acid aminotransferase: ilvE.
* 4-Methyl-2-oxopentanoate => 3-Methylbutanoyl-CoA. 4-Methyl-2-oxopentanoate + CoA + NAD+ <=> 3-Methylbutanoyl-CoA + CO2 + NADH + H+ (R01651, EC 1.2.1.25). Catalysed by dihydrolipoyl dehydrogenase: PSHI2_10240, odhL.
* 2-(2'-Methylthio)ethylmalic acid <=> 3-(2'-Methylthio)ethylmalic acid (R08620, EC 4.2.1.170). Catalysed by 3-isopropylmalate/(R)-2-methylmalate dehydratase large subunit: leuC_1, leuC_2.
* Links 2-Oxo-5-methylthiopentanoic acid and Homomethionine. 2-Oxo-5-methylthiopentanoic acid + L-Amino acid <=> Homomethionine + 2-Oxo acid (R08622, EC 2.6.1.-). Catalysed by branched-chain amino acid aminotransferase: ilvE.
* 2-(3'-Methylthio)propylmalic acid <=> 3-(3'-Methylthio)propylmalic acid (R08624, EC 4.2.1.170). Catalysed by 3-isopropylmalate/(R)-2-methylmalate dehydratase large subunit: leuC_1, leuC_2.
* Links 2-Oxo-6-methylthiohexanoic acid and Dihomomethionine. 2-Oxo-6-methylthiohexanoic acid + L-Amino acid <=> Dihomomethionine + 2-Oxo acid (R08626, EC 2.6.1.-). Catalysed by branched-chain amino acid aminotransferase: ilvE.
* 2-(4'-Methylthio)butylmalic acid <=> 3-(4'-Methylthio)butylmalic acid (R08628, EC 4.2.1.170). Catalysed by 3-isopropylmalate/(R)-2-methylmalate dehydratase large subunit: leuC_1, leuC_2.
* 2-(5'-Methylthio)pentylmalic acid <=> 3-(5'-Methylthio)pentylmalic acid (R08634, EC 4.2.1.170). Catalysed by 3-isopropylmalate/(R)-2-methylmalate dehydratase large subunit: leuC_1, leuC_2.
* 2-(6'-Methylthio)hexylmalic acid <=> 3-(6'-Methylthio)hexylmalic acid (R08641, EC 4.2.1.170). Catalysed by 3-isopropylmalate/(R)-2-methylmalate dehydratase large subunit: leuC_1, leuC_2.
* 2-(7'-Methylthio)heptylmalic acid <=> 3-(7'-Methylthio)heptylmalic acid (R08645, EC 4.2.1.170). Catalysed by 3-isopropylmalate/(R)-2-methylmalate dehydratase large subunit: leuC_1, leuC_2.

Modules complete in this genome
* Valine/isoleucine biosynthesis, pyruvate => valine / 2-oxobutanoate => isoleucine (M00019)
* Ornithine biosynthesis, glutamate => ornithine (M00028)
* Citrate cycle, first carbon oxidation, oxaloacetate => 2-oxoglutarate (M00010)
* Citrate cycle, second carbon oxidation, 2-oxoglutarate => oxaloacetate (M00011)
* Leucine biosynthesis, 2-oxoisovalerate => 2-oxoisocaproate (M00432)
* Pyruvate oxidation, pyruvate => acetyl-CoA (M00307)
